# Amino sugar and nucleotide sugar metabolism - Aggregatibacter actinomycetemcomitans 624
KEGG pathway aact00520
Organism: Aggregatibacter actinomycetemcomitans 624 (Prokaryotes > Bacteria > other Gammaproteobacteria > Aggregatibacter)
Derived from the reference map by orthology, which does not show that the pathway is active here.
Class: Metabolism > Glycan biosynthesis and metabolism

UDP-MurNAc biosynthesis, Fru-6P => UDP-MurNAc (module M00995, complete in this genome)
1) D-Fructose 6-phosphate => D-Glucosamine 6-phosphate. L-Glutamine + D-Fructose 6-phosphate <=> L-Glutamate + D-Glucosamine 6-phosphate (R00768, EC 2.6.1.16). Catalysed by glutamine---fructose-6-phosphate transaminase (isomerizing): ACT75_04990.
2) D-Glucosamine 6-phosphate <=> alpha-D-Glucosamine 1-phosphate. alpha-D-Glucosamine 1-phosphate <=> D-Glucosamine 6-phosphate (R02060, EC 5.4.2.10). Catalysed by phosphoglucosamine mutase: glmM (ACT75_10385).
3) alpha-D-Glucosamine 1-phosphate => N-Acetyl-alpha-D-glucosamine 1-phosphate. Acetyl-CoA + alpha-D-Glucosamine 1-phosphate <=> CoA + N-Acetyl-alpha-D-glucosamine 1-phosphate (R05332, EC 2.3.1.157). Catalysed by bifunctional UDP-N-acetylglucosamine pyrophosphorylase / glucosamine-1-phosphate N-acetyltransferase: glmU (ACT75_06135).
4) N-Acetyl-alpha-D-glucosamine 1-phosphate => UDP-N-acetyl-alpha-D-glucosamine. UTP + N-Acetyl-alpha-D-glucosamine 1-phosphate <=> Diphosphate + UDP-N-acetyl-alpha-D-glucosamine (R00416, EC 2.7.7.23). Catalysed by bifunctional UDP-N-acetylglucosamine pyrophosphorylase / glucosamine-1-phosphate N-acetyltransferase: glmU.
5) UDP-N-acetyl-alpha-D-glucosamine => UDP-N-acetyl-3-(1-carboxyvinyl)-D-glucosamine. Phosphoenolpyruvate + UDP-N-acetyl-alpha-D-glucosamine <=> UDP-N-acetyl-3-(1-carboxyvinyl)-D-glucosamine + Orthophosphate (R00660, EC 2.5.1.7). Catalysed by UDP-N-acetylglucosamine 1-carboxyvinyltransferase: ACT75_02805.
6) UDP-N-acetyl-3-(1-carboxyvinyl)-D-glucosamine => UDP-N-acetylmuramate. UDP-N-acetylmuramate + NAD+ <=> UDP-N-acetyl-3-(1-carboxyvinyl)-D-glucosamine + NADH + H+ (R03191, EC 1.3.1.98). Catalysed by UDP-N-acetylmuramate dehydrogenase: murB (ACT75_06420). Alternatively: UDP-N-acetylmuramate + NADP+ <=> UDP-N-acetyl-3-(1-carboxyvinyl)-D-glucosamine + NADPH + H+ (R03192, EC 1.3.1.98). Catalysed by UDP-N-acetylmuramate dehydrogenase: murB.

GDP-Man biosynthesis, Fru-6P => GDP-Man (module M01000, complete in this genome)
1) D-Fructose 6-phosphate <=> D-Mannose 6-phosphate. D-Mannose 6-phosphate <=> D-Fructose 6-phosphate (R00772, EC 5.3.1.8). Catalysed by mannose-6-phosphate isomerase: ACT75_01765; mannose-1-phosphate guanylyltransferase / mannose-6-phosphate isomerase: cpsB (ACT75_06305).
2) D-Mannose 6-phosphate <=> D-Mannose 1-phosphate (R01818, EC 5.4.2.8). Catalysed by phosphomannomutase: ACT75_08510, ACT75_05120.
3) D-Mannose 1-phosphate <=> GDP-mannose. GTP + D-Mannose 1-phosphate <=> Diphosphate + GDP-mannose (R00885, EC 2.7.7.13). Catalysed by mannose-1-phosphate guanylyltransferase: cpsB.

UDP-Gal biosynthesis, Gal => UDP-Gal (module M00554, complete in this genome)
1) alpha-D-Galactose => alpha-D-Galactose 1-phosphate. ATP + alpha-D-Galactose <=> ADP + alpha-D-Galactose 1-phosphate (R01092, EC 2.7.1.6). Catalysed by galactokinase: ACT75_07805.
2) alpha-D-Galactose 1-phosphate <=> UDP-alpha-D-galactose. UDP-glucose + alpha-D-Galactose 1-phosphate <=> D-Glucose 1-phosphate + UDP-alpha-D-galactose (R00955, EC 2.7.7.12). Catalysed by UDPglucose--hexose-1-phosphate uridylyltransferase: ACT75_07810.

Further reactions
1,6-Anhydro-N-acetyl-beta-muramate => N-Acetylmuramic acid 6-phosphate. ATP + 1,6-Anhydro-N-acetyl-beta-muramate + H2O <=> ADP + N-Acetylmuramic acid 6-phosphate (R12755, EC 2.7.1.170). Catalysed by anhydro-N-acetylmuramic acid kinase: ACT75_06130.
D-Glucose 1-phosphate <=> UDP-glucose. UTP + D-Glucose 1-phosphate <=> Diphosphate + UDP-glucose (R00289, EC 2.7.7.9). Catalysed by UTP--glucose-1-phosphate uridylyltransferase: ACT75_05125.
N-Acetyl-D-glucosamine => N-Acetyl-D-glucosamine 6-phosphate. ATP + N-Acetyl-D-glucosamine <=> ADP + N-Acetyl-D-glucosamine 6-phosphate (R01201, EC 2.7.1.59). Catalysed by N-acetylglucosamine kinase: ACT75_10200.
UDP-glucose <=> UDP-alpha-D-galactose (R00291, EC 5.1.3.2). Catalysed by UDP-glucose 4-epimerase: ACT75_01980.
D-Glucosamine 6-phosphate => D-Fructose 6-phosphate. D-Glucosamine 6-phosphate + H2O <=> D-Fructose 6-phosphate + Ammonia (R00765, EC 3.5.99.6). Catalysed by glucosamine-6-phosphate deaminase: nagB (ACT75_01605).
N-Acetyl-D-mannosamine => N-Acetyl-D-mannosamine 6-phosphate. ATP + N-Acetyl-D-mannosamine <=> ADP + N-Acetyl-D-mannosamine 6-phosphate (R02705, EC 2.7.1.60). Catalysed by N-acylmannosamine kinase: ACT75_01620.
N-Acetyl-D-mannosamine 6-phosphate <=> N-Acetyl-D-glucosamine 6-phosphate. N-Acetyl-D-glucosamine 6-phosphate <=> N-Acetyl-D-mannosamine 6-phosphate (R02087, EC 5.1.3.9). Catalysed by N-acylglucosamine-6-phosphate 2-epimerase: ACT75_01625.
N-Acetyl-D-glucosamine 6-phosphate => D-Glucosamine 6-phosphate. N-Acetyl-D-glucosamine 6-phosphate + H2O <=> D-Glucosamine 6-phosphate + Acetate (R02059, EC 3.5.1.25). Catalysed by N-acetylglucosamine-6-phosphate deacetylase: nagA (ACT75_01600).
N-Acetyl-D-glucosamine => N-Acetyl-D-glucosamine 6-phosphate. Protein N(pi)-phospho-L-histidine + N-Acetyl-D-glucosamine <=> Protein histidine + N-Acetyl-D-glucosamine 6-phosphate (R05199, EC 2.7.1.193). Catalysed by sugar PTS system EIIA component: ACT75_10675; N-acetylglucosamine PTS system EIICBA or EIICB component: ACT75_01645.
Chitobiose => N-Acetyl-D-glucosamine. Chitobiose + H2O <=> 2 N-Acetyl-D-glucosamine (R00022, EC 3.2.1.52). Catalysed by beta-N-acetylhexosaminidase: ACT75_03025; hexosaminidase: ACT75_07730.
N-Acetylmuramic acid 6-phosphate <=> N-Acetyl-D-glucosamine 6-phosphate. (R)-Lactate + N-Acetyl-D-glucosamine 6-phosphate <=> N-Acetylmuramic acid 6-phosphate + H2O (R08555, EC 4.2.1.126). Catalysed by N-acetylmuramic acid 6-phosphate etherase: ACT75_06125.
N-Acetylmuramate => N-Acetylmuramic acid 6-phosphate. N-Acetylmuramate + Protein N(pi)-phospho-L-histidine <=> N-Acetylmuramic acid 6-phosphate + Protein histidine (R08559, EC 2.7.1.192). Catalysed by sugar PTS system EIIA component: ACT75_10675.
alpha-D-Glucose 6-phosphate <=> beta-D-Fructose 6-phosphate (R02740, EC 5.3.1.9). Catalysed by glucose-6-phosphate isomerase: ACT75_10960.
alpha-D-Glucose 6-phosphate <=> D-Fructose 6-phosphate (R13199, EC 5.3.1.9). Catalysed by glucose-6-phosphate isomerase: ACT75_10960.
D-Glucose 1-phosphate <=> ADP-glucose. ATP + D-Glucose 1-phosphate <=> Diphosphate + ADP-glucose (R00948, EC 2.7.7.27). Catalysed by glucose-1-phosphate adenylyltransferase: glgC (ACT75_00240).
D-Mannose => D-Mannose 6-phosphate. Protein N(pi)-phospho-L-histidine + D-Mannose <=> Protein histidine + D-Mannose 6-phosphate (R02630, EC 2.7.1.191). Catalysed by mannose PTS system EIIAB component: ACT75_07485, ACT75_06295; mannose PTS system EIIC component: ACT75_06290, ACT75_07490; mannose PTS system EIID component: ACT75_06285, ACT75_07495.
D-Glucose => alpha-D-Glucose 6-phosphate. Protein N(pi)-phospho-L-histidine + D-Glucose <=> Protein histidine + alpha-D-Glucose 6-phosphate (R02738, EC 2.7.1.199). Catalysed by sugar PTS system EIIA component: ACT75_10675.

Other genes on the map
ACT75_01610: N-acetylneuraminate lyase [K01639; EC 4.1.3.3]
ACT75_06335: GDP-mannose 4,6 dehydratase [K01711; EC 4.2.1.47]
ACT75_06325: epimerase [K22252; EC 1.1.1.135]

Modules complete in this genome
UDP-Gal biosynthesis, Gal => UDP-Gal (M00554)
UDP-GlcNAc biosynthesis, prokaryotes, Fru-6P => UDP-GlcNAc (M00909)
UDP-MurNAc biosynthesis, Fru-6P => UDP-MurNAc (M00995)
GDP-Man biosynthesis, Fru-6P => GDP-Man (M01000)
